One subsystem of Published model iNJ661, a genome-scale metabolic model of Mycobacterium tuberculosis H37Rv: 24 reactions and 7 genes.
The model file names no subsystems; reactions are grouped by the subsystem or pathway that their identifiers have in BiGG, VMH, KEGG or MetaCyc, so a group may be only a fragment of its pathway.

- L-Alanine [extraorganism] + H+ [extraorganism] <=> L-Alanine [cytosol] + H+ [cytosol]. L-alanine reversible transport via proton symport, no gene assigned.
- L-Arginine [extraorganism] <=> L-Arginine [cytosol]. L-arginine transport via diffusion, encoded by rocE.
- ATP [cytosol] + 2 Calcium [cytosol] + H2O [cytosol] => ADP [cytosol] + 2 Calcium [extraorganism] + H+ [extraorganism] + Phosphate [cytosol]. Ca ATPase, encoded by ctpI.
- CO2 [extraorganism] <=> CO2 [cytosol]. CO2 transporter via diffusion, no gene assigned.
- Carbon monoxide [cytosol] <=> Carbon monoxide [extraorganism]. CO transporter via diffusion, no gene assigned.
- Cytidine [extraorganism] + H+ [extraorganism] <=> Cytidine [cytosol] + H+ [cytosol]. cytidine transport in via proton symport, reversible, no gene assigned.
- H+ [extraorganism] + D-Serine [extraorganism] <=> H+ [cytosol] + D-Serine [cytosol]. D-serine transport via proton symport, encoded by cycA.
- Ethanolamine [extraorganism] <=> Ethanolamine [cytosol]. ethanolamine transport via diffusion (extracellular), no gene assigned.
- Glycerol [cytosol] <=> Glycerol [extraorganism]. glycerol transport via channel, no gene assigned.
- Glycine [extraorganism] + H+ [extraorganism] <=> Glycine [cytosol] + H+ [cytosol]. glycine reversible transport via proton symport, encoded by cycA.
- Reduced glutathione [extraorganism] => Reduced glutathione [cytosol]. glutathione transport, no gene assigned.
- H2O [extraorganism] <=> H2O [cytosol]. H2O transport via diffusion, no gene assigned.
- L-Lysine [extraorganism] <=> L-Lysine [cytosol]. L-lysine transport via diffusion, encoded by rocE.
- H+ [extraorganism] + L-Lactate [extraorganism] <=> H+ [cytosol] + L-Lactate [cytosol]. L-lactate reversible transport via proton symport, encoded by nanT.
- Methanol [extraorganism] <=> Methanol [cytosol]. Methanol diffusion, no gene assigned.
- H+ [extraorganism] + Sodium [cytosol] <=> H+ [cytosol] + Sodium [extraorganism]. sodium proton antiporter (H:NA is 1:1), encoded by yjcE.
- Ammonium [extraorganism] <=> Ammonium [cytosol]. ammonia reversible transport, encoded by amt.
- Nitric oxide [extraorganism] <=> Nitric oxide [cytosol]. NO transport (diffusion), no gene assigned.
- O2 [extraorganism] <=> O2 [cytosol]. o2 transport (diffusion), no gene assigned.
- Ornithine [extraorganism] <=> Ornithine [cytosol]. ornithine transport via diffusion (extracellular to periplasm), encoded by rocE.
- Propionate (n-C3:0) [extraorganism] <=> Propionate (n-C3:0) [cytosol]. Propionate transport, diffusion, no gene assigned.
- H+ [extraorganism] + L-Proline [extraorganism] <=> H+ [cytosol] + L-Proline [cytosol]. L-proline reversible transport via proton symport, no gene assigned.
- H+ [extraorganism] + Pyruvate [extraorganism] <=> H+ [cytosol] + Pyruvate [cytosol]. pyruvate reversible transport via proton symport, encoded by nanT.
- H+ [extraorganism] + Succinate [extraorganism] <=> H+ [cytosol] + Succinate [cytosol]. succinate transport via proton symport, encoded by dctA.

Genes: rocE, ctpI, cycA, nanT, yjcE, amt, dctA

Subsystem: Transport, extracellular